One subsystem of 2775506928_genes (wtscott31/megasphaera-mjr8396c-gem), a genome-scale metabolic model of Megasphaera sp. MJR8396C: 8 reactions and 9 genes.

1. L-Alanine:3-oxopropanoate aminotransferase, EC 2.6.1.18
   L-Alanine + 3-Oxopropanoate <=> Pyruvate + beta-Alanine  (cytosol)
   Genes: 2776381876

2. L-Alanine:3-oxopropanoate aminotransferase, EC 2.6.1.18
   L-Alanine + 3-Oxo-2-methylpropanoate <=> Pyruvate + L-3-Amino-isobutyrate  (cytosol)
   Genes: 2776381876

3. Propanoyl-CoA:(acceptor) 2,3-oxidoreductase, EC 1.3.8.1
   2 H+ + FAD + Propionyl-CoA => Acrylyl-CoA + FADH2  (cytosol)
   Genes: 2776381470 or 2776381647 or 2776382342 or 2776382577 or 2776383301 or 2776383347 or 2776383399

4. 3-Hydroxypropionyl-CoA hydro-lyase, EC 4.2.1.116
   3-Hydroxypropanoyl-CoA <=> H2O + Acrylyl-CoA  (cytosol)
   Genes: 2776381616

5. Butanoyl-CoA:oxygen 2-oxidoreductase, EC 1.3.8.1
   FADH2 + Crotonyl-CoA => H+ + FAD + Butyryl-CoA  (cytosol)
   Genes: 2776381470 or 2776381647 or 2776382342 or 2776382577 or 2776383301 or 2776383347 or 2776383399

6. 2-Methylpropanoyl-CoA:oxygen 2,3-oxidoreductase, EC 1.3.8.1
   O2 + 2 Isobutyryl-CoA => 2 H2O + 2 Methacrylyl-CoA  (cytosol)
   Genes: 2776381470 or 2776381647 or 2776382342 or 2776382577 or 2776383301 or 2776383347 or 2776383399

7. (S)-2-methylbutanoyl-CoA:oxygen 2,3-oxidoreductase, EC 1.3.8.1
   O2 + 2 2-Methylbutyryl-CoA => 2 H2O + 2 Tiglyl-CoA  (cytosol)
   Genes: 2776381470 or 2776381647 or 2776382342 or 2776382577 or 2776383301 or 2776383347 or 2776383399

8. Hexanoyl-CoA:(acceptor) 2,3-oxidoreductase, EC 1.3.8.1
   H+ + FAD + Hexanoyl-CoA <=> FADH2 + (2E)-Hexenoyl-CoA  (cytosol)
   Genes: 2776381470 or 2776381647 or 2776382342 or 2776382577 or 2776383301 or 2776383347 or 2776383399

Genes: 2776381876, 2776381470, 2776381647, 2776382342, 2776382577, 2776383301, 2776383347, 2776383399, 2776381616

Subsystem: beta-alanine biosynthesis II